KBase model GCF_000006725.1: Lysine biosynthesis
Organism: Xylella fastidiosa 9a5c
9 reactions and 6 genes.
The model file names no subsystems; reactions are grouped by the subsystem or pathway that their identifiers have in BiGG, VMH, KEGG or MetaCyc, so a group may be only a fragment of its pathway.

- L-2-Amino-6-oxopimelate -> H2O + H+ + tetrahydrodipicolinate in the cytosol. rxn03012 (EC 3.5.99.-), no gene assigned.
- H2O + Succinyl-CoA + tetrahydrodipicolinate <-> CoA + N-Succinyl-L-2-amino-6-oxopimelate in the cytosol. Succinyl-CoA:2,3,4,5-tetrahydropyridine-2,6-dicarboxylate N-succinyltransferase (EC 2.3.1.117), encoded by XF_RS00470.
- 2-Oxoglutarate + N-Succinyl-L-2,6-diaminopimelate <-> L-Glutamate + N-Succinyl-L-2-amino-6-oxopimelate in the cytosol. N-Succinyl-L-2,6-diaminoheptanedioate:2-oxoglutarate amino-transferase (EC 2.6.1.17), encoded by XF_RS06015.
- H2O + N-Succinyl-L-2,6-diaminopimelate <-> Succinate + LL-2,6-Diaminopimelate in the cytosol. N-Succinyl-LL-2,6-diaminoheptanedioate amidohydrolase (EC 3.5.1.18), encoded by XF_RS00480.
- LL-2,6-Diaminopimelate <-> meso-2,6-Diaminopimelate in the cytosol. LL-2,6-Diaminoheptanedioate 2-epimerase (EC 5.1.1.7), encoded by XF_RS06245.
- ATP + meso-2,6-Diaminopimelate + UDP-N-acetylmuramoyl-L-alanyl-D-glutamate -> ADP + Phosphate + H+ + UDP-N-acetylmuramoyl-L-alanyl-D-gamma-glutamyl-meso-2-6-diaminopimelate in the cytosol. UDP-N-acetylmuramoyl-L-alanyl-D-glutamate:(L)-meso-2,6-diaminoheptanedioate gamma-ligase (ADP-forming) (EC 6.3.2.13), encoded by XF_RS03370.
- ATP + Ala-Ala + UDP-N-acetylmuramoyl-L-alanyl-D-gamma-glutamyl-meso-2-6-diaminopimelate -> ADP + Phosphate + H+ + UDP-N-acetylmuramoyl-L-alanyl-D-glutamyl-6-carboxy-L-lysyl-D-alanyl- D-alanine in the cytosol. UDP-N-acetylmuramoyl-L-alanyl-D-glutamyl-meso-2,6-diaminoheptanedioate:D-alanyl-D-alanine ligase(ADP-forming) (EC 6.3.2.10, 6.3.2.15), no gene assigned.
- H+ + meso-2,6-Diaminopimelate -> CO2 + L-Lysine in the cytosol. meso-2,6-diaminoheptanedioate carboxy-lyase (L-lysine-forming) (EC 4.1.1.20), encoded by XF_RS04725.
- NADPH + H+ + Dihydrodipicolinate -> NADP + tetrahydrodipicolinate in the cytosol. 2,3,4,5-Tetrahydrodipicolinate:NADP+ oxidoreductase (EC 1.3.1.26), no gene assigned.

Genes: XF_RS06245, XF_RS03370, XF_RS04725, XF_RS06015, XF_RS00470, XF_RS00480